Aminobenzoate degradation in Pseudomonas putida KT2440
Subsystem of RA2 (SystemsBioinformatics/pub-data), a genome-scale metabolic model of Pseudomonas putida KT2440. It holds 15 reactions and 16 genes.

reaction | equation | compartment | EC | gene rule | PMID
R03998: anthranilyl-CoA,NADH:oxygen oxidoreductase (de-aromatizing) | 2 NADH + Oxygen + 2 H+ + Anthraniloyl-CoA <-> H2O + 2 NAD+ + 2-Amino-5-oxocyclohex-1-enecarbonyl-CoA | system | 1.14.13.40 | PP_1478 or PP_2489 or PP_1254 or PP_2994 | -
R03999: anthranilyl-CoA,NADH:oxygen oxidoreductase (de-aromatizing) | 2 NADPH + Oxygen + 2 H+ + Anthraniloyl-CoA <-> H2O + 2 NADP+ + 2-Amino-5-oxocyclohex-1-enecarbonyl-CoA | system | 1.14.13.40 | PP_1478 or PP_2489 or PP_1254 or PP_2994 | -
R04160: rxn06609 | Acceptor + (S)-4-Hydroxymandelate <-> Reduced acceptor + 4-Hydroxyphenylglyoxylate | system | 1.1.99.31 | PP_4736 | -
R05274: vanillate:oxygen oxidoreductase (demethylating) | NADH + Oxygen + H+ + Vanillate <-> H2O + NAD+ + Formaldehyde + 3,4-Dihydroxybenzoate | system | 1.14.13.82 | PP_3736 or PP_3737 or PP_1957 or PP_3208 | -
R10136: vanillate:tetrahydrofolate N-methyltransferase | Tetrahydrofolate + Vanillate <-> 3,4-Dihydroxybenzoate + 5-Methyltetrahydrofolate | system | 2.1.1.- | PP_1944 | -
R09270: syringate:tetrahydrofolate N-methyltransferase | Tetrahydrofolate + Syringic acid <-> 5-Methyltetrahydrofolate + 3-O-Methylgallate | system | 2.1.1.- | PP_1944 | -
R09271: 3-O-methylgallate:tetrahydrofolate N-methyltransferase | Tetrahydrofolate + 3-O-Methylgallate <-> 5-Methyltetrahydrofolate + Gallate | system | 2.1.1.- | PP_1944 | -
R09565: gallate:oxygen oxidoreductase | Oxygen + Gallate <-> (1E)-4-Oxobut-1-ene-1,2,4-tricarboxylate | system | 1.13.11.8, 1.13.11.57 | PP_2518 | -
R04280: 3-O-methylgallate:oxygen 4,5-oxidoreductase (decyclizing) | Oxygen + 3-O-Methylgallate <-> Methanol + 2-Pyrone-4,6-dicarboxylate | system | 1.13.11.8, 1.13.11.- | PP_2518 | -
R05590: Acylamide aminohydrolase | H2O + Benzamide <-> Ammonia + Benzoate | system | 3.5.1.4 | PP_2932 | -
R05591: Nitrile aminohydrolase | 2 H2O + Benzonitrile <-> Ammonia + Benzoate | system | 3.5.5.1 | PP_0939 or PP_4463 | -
R07664: (S)-2-hydroxy-2-phenylacetate:acceptor 2-oxidoreductase | FMN + (S)-Mandelate <-> Reduced FMN + alpha-Oxo-benzeneacetic acid | system | 1.1.99.31 | PP_4736 | -
R07832: 3-hydroxy-5-oxohexanoyl-CoA:acetate CoA-transferase | Acetyl-CoA + 3-Hydroxy-5-oxohexanoate <-> Acetate + 3-Hydroxy-5-oxohexanoyl-CoA | system | 2.8.3.8 | PP_3123 | -
R07836: rxn07627 | NADPH + Oxygen + H+ + Thiobenzamide <-> H2O + NADP+ + Thiobenzamide S-oxide | system | 1.14.13.- | PP_2805 | -
R07837: rxn07628 | NADPH + Oxygen + H+ + Thiobenzamide S-oxide <-> H2O + NADP+ + Thiobenzamide S,S-dioxide | system | 1.14.13.- | PP_2805 | -

Genes: PP_1478, PP_2489, PP_1254, PP_2994, PP_4736, PP_2518, PP_3736, PP_3737, PP_1957, PP_3208, PP_2932, PP_0939, PP_4463, PP_3123, PP_2805, PP_1944